One subsystem of Model Exported from COBRA Toolbox (emilpaulitz/PCM), a genome-scale metabolic model of an organism or community that the file does not name: 4 reactions and 2 genes.

- alpha-Ketoglutarate, 2-Oxoglutarate + Aspartate + 0.0205236 prot_G00440 → Glutamate + Oxaloacetate in the chloroplast. L-Aspartate:2-oxoglutarate aminotransferase (EC 2.6.1.1), encoded by ATSah_0_2G23330.
- Glutamate + Oxaloacetate + 0.0205236 prot_G00440 → alpha-Ketoglutarate, 2-Oxoglutarate + Aspartate in the chloroplast. L-Aspartate:2-oxoglutarate aminotransferase (reversible) (EC 2.6.1.1), encoded by ATSah_0_2G23330.
- alpha-Ketoglutarate, 2-Oxoglutarate + Aspartate + 0.020618 prot_G00974 → Glutamate + Oxaloacetate in the chloroplast. L-Aspartate:2-oxoglutarate aminotransferase (EC 2.6.1.1), encoded by ATSah_0_4G40260.
- Glutamate + Oxaloacetate + 0.020618 prot_G00974 → alpha-Ketoglutarate, 2-Oxoglutarate + Aspartate in the chloroplast. L-Aspartate:2-oxoglutarate aminotransferase (reversible) (EC 2.6.1.1), encoded by ATSah_0_4G40260.

Genes: ATSah_0_2G23330, ATSah_0_4G40260

Subsystem: MetaCyc:L-aspartate biosynthesis